One subsystem of 1160721.7 (emmamglass/ProbioticsAndWomensHealth), a genome-scale metabolic model of Ruminococcus bicirculans (ex Wegman et al. 2014): 3 reactions and 4 genes.
The model file names no subsystems; reactions are grouped by the subsystem or pathway that their identifiers have in BiGG, VMH, KEGG or MetaCyc, so a group may be only a fragment of its pathway.
Gene identifiers with a prefix, such as acom:CEW83_03290, appear to be sequence matches in KEGG and can belong to other species.

- ATP + Acetate ⇌ Acetylphosphate + ADP in the cytosol. Acetate Kinase (Ec:2.7.2.1) (EC 2.7.2.15), encoded by acom:CEW83_03290 or rus:RBI_I00706.
- Phosphate + Acetyl-CoA ⇌ CoA + Acetylphosphate in the cytosol. Acetyl-Coa:Phosphate Acetyltransferase (EC 2.3.1.8), encoded by rus:RBI_I00814.
- Taurine + (5-L-Glutamyl)-peptide ⇌ 5-Glutamyl-taurine + Peptide in the cytosol. (5-L-Glutamyl)-Peptide:Taurine 5-Glutamyltransferase (EC 2.3.2.2), encoded by hpaz:K756_11830.

Genes: acom:CEW83_03290, rus:RBI_I00706, rus:RBI_I00814, hpaz:K756_11830

Subsystem: Taurine and hypotaurine metabolism